One subsystem of Saccharomyces cerevisiae-M-839.6428285154686 (SandraCastilloPriego/CarveFungi), a genome-scale metabolic model of Saccharomyces cerevisiae: 11 reactions and 6 genes.
The model file names no subsystems; reactions are grouped by the subsystem or pathway that their identifiers have in BiGG, VMH, KEGG or MetaCyc, so a group may be only a fragment of its pathway.

- dioxygen + L-tryptophan zwitterion => N-formyl-L-kynurenine zwitterion in the cytosol. L-tryptophan:oxygen 2.3-oxidoreductase (decyclizing) (1.13.11.11|1.13.11.52), encoded by NP_012612.3.
- N-formyl-L-kynurenine zwitterion + H2O => L-kynurenine + formate + H+ in the cytosol. N-Formyl-L-kynurenine amidohydrolase (3.5.1.9), encoded by NP_010716.3.
- L-kynurenine + 2-oxoglutarate => 4-(2-aminophenyl)-2,4-dioxobutanoate + L-glutamate in the cytosol. L-Kynurenine:2-oxoglutarate aminotransferase (2.6.1.7), no gene assigned.
- L-kynurenine + H2O => L-alanine zwitterion + anthranilate + H+ in the cytosol. L-Kynurenine hydrolase (3.7.1.3), encoded by NP_013332.1.
- L-kynurenine + H+ + NADPH(4-) + dioxygen => H2O + 3-hydroxy-L-kynurenine + NADP(3-) in the mitochondrion. L-Kynurenine.NADPH:oxygen oxidoreductase (3-hydroxylating) (1.14.13.9), encoded by NP_009454.1.
- xanthurenate + S-adenosyl-L-methionine zwitterion => 8-Methoxykynurenate + S-adenosyl-L-homocysteine zwitterion + H+ in the cytosol. O-methyltransferase (2.1.1.-), no gene assigned.
- 2-oxoglutarate + L-tryptophan zwitterion => L-glutamate + 3-(indol-3-yl)pyruvate in the cytosol. L-Tryptophan:2-oxoglutarate aminotransferase (2.6.1.27), encoded by NP_011313.1.
- 2-oxoglutarate + 3-hydroxy-L-kynurenine => 4-(2-amino-3-hydroxyphenyl)-2,4-dioxobutanoate + L-glutamate in the cytosol. 3-Hydroxy-L-kynurenine:2-oxoglutarate aminotransferase (2.6.1.7), no gene assigned.
- H2O + 3-hydroxy-L-kynurenine => 3-hydroxyanthranilate + L-alanine zwitterion + H+ in the cytosol. 3-Hydroxy-L-kynurenine hydrolase (3.7.1.3), encoded by NP_013332.1.
- 3-hydroxyanthranilate + dioxygen => aminocarboxymuconate semialdehyde + H+ in the cytosol. 3-Hydroxyanthranilate:oxygen 3.4-oxidoreductase (decyclizing) (1.13.11.6), encoded by NP_012559.1.
- aminocarboxymuconate semialdehyde => H2O + quinolinate(2-) in the cytosol. aminocarboxymuconate semialdehyde conversion, no gene assigned.

Genes: NP_012612.3, NP_012559.1, NP_009454.1, NP_011313.1, NP_010716.3, NP_013332.1

Subsystem: Tryptophan metabolism